PHAs Metabolism in an organism or community that the file does not name
Subsystem of 1234_or_mb1_mdr_rdr_dp_mb2_lib_bz_fix (JorgeAEP/JorgeEspejel_MasterThesis), a genome-scale metabolic model of an organism or community that the file does not name. It holds 34 reactions and 1 gene.
The model file names no subsystems; reactions are grouped by the subsystem or pathway that their identifiers have in BiGG, VMH, KEGG or MetaCyc, so a group may be only a fragment of its pathway.

- (R)-3-Hydroxytetradecanoyl-[acyl-carrier protein] + Coenzyme A <=> Acyl carrier protein + (R)-3-hydroxytetradecanoyl-coa in the cytosol. 3 Hydroxyacyl ACPCoA Transacylase, no gene assigned. MetaNetX MNXR94872.
- (R)-3-hydroxytetradecanoyl-coa <=> H2O + Trans-Tetradec-2-enoyl-CoA in the cytosol. 3 hydroxyacyl Coa dehydratase   3R  3 hydroxytetradecanoyl CoA, encoded by ECPGAH_02716.
- 3 Hydroxyphenyldecanoyl CoA <=> H2O + Phenyl deca 2 enoyl CoA in the cytosol. 3 hydroxyacyl Coa dehydratase   3R  3 hydroxyphenyldecanoyl CoA, encoded by ECPGAH_02716.
- 3 Hydroxyphenylnonanoyl CoA <=> H2O + Phenyl nona 2 enoyl CoA in the cytosol. 3 hydroxyacyl Coa dehydratase   3R  3 hydroxyphenylnonanoyl CoA, encoded by ECPGAH_02716.
- 3 Hydroxyphenylhexanoyl CoA <=> H2O + Phenyl hexa 2 enoyl CoA in the cytosol. 3 hydroxyacyl Coa dehydratase   3R  3 hydroxyphenylhexanoyl CoA, encoded by ECPGAH_02716.
- 3 Hydroxyphenylpentanoyl CoA <=> H2O + Phenyl pent 2 enoyl CoA in the cytosol. 3 hydroxyacyl Coa dehydratase   3R  3 hydroxyphenylpentanoyl CoA, encoded by ECPGAH_02716.
- 3 Hydroxyphenylbutanoyl CoA <=> H2O + 4 Phenyl but 2 enoyl CoA in the cytosol. 3 hydroxyacyl Coa dehydratase   3R  3 hydroxyphenylbutanoyl CoA, encoded by ECPGAH_02716.
- (R)-Hydroxyhexanoyl-CoA <=> H2O + Trans-Hex-2-enoyl-CoA in the cytosol. 3 hydroxyacyl Coa dehydratase   3R  3 hydroxyhexanoyl CoA, encoded by ECPGAH_02716.
- 3 Hydroxy 4 acetylthiobutanyl CoA <=> 4 acetylthiobut 2 enoyl CoA + H2O in the cytosol. 3 hydroxyacyl Coa dehydratase   3R  3 hydroxy 4 acetylthiobutanoyl CoA, encoded by ECPGAH_02716.
- 3 hydroxy 5Z 8Z tetradecedienyl CoA <=> H2O + Trans cis cis tetradec 2 5 8 trienoyl CoA in the cytosol. 3 hydroxyacyl Coa dehydratase   3R  3 hydroxy 5Z 8Z  tetradecedienyl CoA, encoded by ECPGAH_02716.
- 3 hydroxy 6Z dodedecenyl CoA <=> Trans cis dodedec 2 6 dienoyl CoA + H2O in the cytosol. 3 hydroxyacyl Coa dehydratase   R  3 hydroxy  6Z  dodedecenyl CoA, encoded by ECPGAH_02716.
- (R)-Hydroxyoctanoyl-CoA <=> H2O + Trans-Oct-2-enoyl-CoA in the cytosol. 3 hydroxyacyl Coa dehydratase   3R  3 hydroxyoctanoyl CoA, encoded by ECPGAH_02716.
- (R)-Hydroxydecanoyl-CoA <=> Trans-Dec-2-enoyl-CoA + H2O in the cytosol. 3 hydroxyacyl Coa dehydratase   3R  3 hydroxydecanoyl CoA, encoded by ECPGAH_02716.
- (R)-3-Hydroxydodecanoyl-CoA <=> Trans-Dodec-2-enoyl-CoA + H2O in the cytosol. 3 hydroxyacyl Coa dehydratase   3R  3 hydroxydodecanoyl CoA, encoded by ECPGAH_02716.
- 3 Hydroxyhexadecanoyl CoA <=> H2O + Trans-Hexadec-2-enoyl-CoA in the cytosol. 3 hydroxyacyl Coa dehydratase   3R  3 hydroxyhexadecanoyl CoA, encoded by ECPGAH_02716.
- 3 Hydroxpypentoyl CoA <=> H2O + Pent-2-enoyl-CoA in the cytosol. 3 hydroxyacyl Coa dehydratase   3R  3 hydroxypentanoyl CoA, encoded by ECPGAH_02716.
- 3 Hydroxyheptanoyl CoA <=> H2O + Hep 2 enoyl CoA in the cytosol. 3 hydroxyacyl Coa dehydratase   3R  3 hydroxyheptanoyl CoA, encoded by ECPGAH_02716.
- 3 oxo 4Z decenoyl CoA + H+ + Nicotinamide adenine dinucleotide phosphate - reduced <=> 3 Hydroxy 4Z decenoyl CoA + Nicotinamide adenine dinucleotide phosphate in the cytosol. 3R  3 Hydroxyacyl CoANADP oxidoreductase, no gene assigned.
- 3 Hydroxy 4Z decenoyl CoA <=> 2 trans 4 cis decadienoyl CoA + H2O in the cytosol. 3 hydroxyacyl Coa dehydratase   R  3 hydroxy  4Z  decenyl CoA, encoded by ECPGAH_02716.
- 3 oxo 5Z dodedecenyl CoA + H+ + Nicotinamide adenine dinucleotide phosphate - reduced <=> (R)-Hydroxydodecanoyl-5-en-CoA + Nicotinamide adenine dinucleotide phosphate in the cytosol. R  Hydroxyacyl CoANADP oxidoreductase, no gene assigned.
- (R)-Hydroxydodecanoyl-5-en-CoA <=> Trans cis dodedeca 2 5 dienoyl CoA + H2O in the cytosol. 3 hydroxyacyl Coa dehydratase   3R  3 hydroxy  5Z  dodedecenyl CoA, encoded by ECPGAH_02716.
- 3 oxo 5Z tetradecenyl CoA + H+ + Nicotinamide adenine dinucleotide phosphate - reduced <=> 3 hydroxy 5Z tetradecenyl CoA + Nicotinamide adenine dinucleotide phosphate in the cytosol. R  Hydroxyacyl CoANADP oxidoreductase, no gene assigned.
- 3 hydroxy 5Z tetradecenyl CoA <=> H2O + Trans cis tetradeca 2 5 dienoyl CoA in the cytosol. 3 hydroxyacyl Coa dehydratase   3R  3 hydroxy  5Z  tetradecenyl CoA, encoded by ECPGAH_02716.
- 3 hydroxy 5Z tetradecenyl CoA + H2O => 3 hydroxy 5Z tetradecenic acid + Coenzyme A + H+ in the cytosol. R hydroxy acyl CoA thioesterase  C141, no gene assigned.
- 3 oxo 7Z tetradecenyl CoA + H+ + Nicotinamide adenine dinucleotide phosphate - reduced <=> (R)-3-hydroxy-cis-myristol-7-eoyl-CoA + Nicotinamide adenine dinucleotide phosphate in the cytosol. R  Hydroxyacyl CoANADP oxidoreductase, no gene assigned.
- (R)-3-hydroxy-cis-myristol-7-eoyl-CoA <=> H2O + Trans cis tetradeca 2 7 dienoyl CoA in the cytosol. 3 hydroxyacyl Coa dehydratase   3R  3 hydroxy  7Z  tetradecenyl CoA, encoded by ECPGAH_02716.
- 3 Oxononanoyl CoA + H+ + Nicotinamide adenine dinucleotide phosphate - reduced <=> 3 Hydroxynonanoyl CoA + Nicotinamide adenine dinucleotide phosphate in the cytosol. 3R  3 Hydroxyacyl CoANADP oxidoreductase, no gene assigned.
- 3 Hydroxynonanoyl CoA <=> H2O + Nona 2 enoyl CoA in the cytosol. 3 hydroxyacyl Coa dehydratase   3R  3 hydroxynonanoyl CoA, encoded by ECPGAH_02716.
- 3 Oxophenylheptanoyl CoA + H+ + Nicotinamide adenine dinucleotide phosphate - reduced <=> 3 Hydroxyphenylheptanoyl CoA + Nicotinamide adenine dinucleotide phosphate in the cytosol. R  Hydroxyacyl CoANADP oxidoreductase, no gene assigned.
- 3 Hydroxyphenylheptanoyl CoA <=> H2O + Phenyl hepta 2 enoyl CoA in the cytosol. 3 hydroxyacyl Coa dehydratase   3R  3 hydroxyphenylheptanoyl CoA, encoded by ECPGAH_02716.
- 3 Oxophenyloctanoyl CoA + H+ + Nicotinamide adenine dinucleotide phosphate - reduced <=> 3 Hydroxyphenyloctanoyl CoA + Nicotinamide adenine dinucleotide phosphate in the cytosol. R  Hydroxyacyl CoANADP oxidoreductase, no gene assigned.
- 3 Hydroxyphenyloctanoyl CoA <=> H2O + Phenyl octa 2 enoyl CoA in the cytosol. 3 hydroxyacyl Coa dehydratase   3R  3 hydroxyphenyloctanoyl CoA, encoded by ECPGAH_02716.
- 3 Oxo 6 acetylthiohexanoyl CoA + H+ + Nicotinamide adenine dinucleotide phosphate - reduced <=> 3 Hydroxy 6 acetylthiohexanoyl CoA + Nicotinamide adenine dinucleotide phosphate in the cytosol. R  Hydroxyacyl CoANADP oxidoreductase, no gene assigned.
- 3 Hydroxy 6 acetylthiohexanoyl CoA <=> 6 acetylthiohex 2 enoyl CoA + H2O in the cytosol. 3 hydroxyacyl Coa dehydratase   3R  3 hydroxy 6 acetylthiohexanoyl CoA, encoded by ECPGAH_02716.